A KEGG organism pathway
Organism: Helicobacter pylori oki102 (Prokaryotes > Bacteria > Campylobacterota > Helicobacter)
Projected from a reference pathway through KEGG orthologs, so not all of it need apply to this organism.

Genes
* HPOKI102_02470: 7-alpha-hydroxysteroid dehydrogenase [K00076; EC 1.1.1.159]

Name of this pathway: Secondary bile acid biosynthesis - Helicobacter pylori oki102
KEGG pathway hpyb00121
Class: Metabolism > Lipid metabolism

The secondary bile acids are derived from the primary bile acids by the enzymatic action of intestinal bacteria through the process of deconjugation and dehydroxylation. The secondary bile acids in humans include deoxycholic acid and lithocholic acid, formed from the 7alpha-dehydroxylation of cholic acid and chenodeoxycholic acid, respectively.
